Pathway: Metabolic pathways - Streptomyces xanthophaeus (part 2 of 9)
KEGG pathway sxt01100
Organism: Streptomyces xanthophaeus (Prokaryotes > Bacteria > Actinomycetota > Streptomyces)
Projected from a reference pathway through KEGG orthologs, so not all of it need apply to this organism.

Lysine biosynthesis, succinyl-DAP pathway, aspartate => lysine (module M00016, complete in this genome)
7. N-Succinyl-LL-2,6-diaminoheptanedioate <=> LL-2,6-Diaminoheptanedioate. N-Succinyl-LL-2,6-diaminoheptanedioate + H2O <=> Succinate + LL-2,6-Diaminoheptanedioate (R02734, EC 3.5.1.18). Catalysed by succinyl-diaminopimelate desuccinylase: dapE_3 (KPP03845_104898).
8. LL-2,6-Diaminoheptanedioate <=> meso-2,6-Diaminoheptanedioate (R02735, EC 5.1.1.7). Catalysed by diaminopimelate epimerase: dapF (KPP03845_105491).
9. meso-2,6-Diaminoheptanedioate <=> L-Lysine. meso-2,6-Diaminoheptanedioate <=> L-Lysine + CO2 (R00451, EC 4.1.1.20). Catalysed by diaminopimelate decarboxylase: lysA_1 (KPP03845_100680), lysA_2 (KPP03845_101365), btrK_1 (KPP03845_101388), lysA_3 (KPP03845_103178), btrK_2 (KPP03845_104835), lysA_4 (KPP03845_105090).

Cobalamin biosynthesis, cobyrinate a,c-diamide => cobalamin (module M00122, complete in this genome)
1. Cob(II)yrinate a,c diamide <=> Adenosyl cobyrinate a,c diamide. 2 ATP + 2 Cob(II)yrinate a,c diamide + [Reduced NADPH---hemoprotein reductase] <=> 2 Triphosphate + 2 Adenosyl cobyrinate a,c diamide + [Oxidized NADPH---hemoprotein reductase] (R12184, EC 2.5.1.17). Catalysed by cob(I)alamin adenosyltransferase: KPP03845_105117; cob(I)alamin adenosyltransferase: cobO (KPP03845_102099).
2. Adenosyl cobyrinate a,c diamide <=> Adenosyl cobyrinate hexaamide. Adenosyl cobyrinate a,c diamide + 4 L-Glutamine + 4 ATP + 4 H2O <=> Adenosyl cobyrinate hexaamide + 4 L-Glutamate + 4 Orthophosphate + 4 ADP (R05225, EC 6.3.5.10). Catalysed by adenosylcobyric acid synthase: cobQ_2 (KPP03845_102097).
3. Adenosyl cobyrinate hexaamide <=> Adenosyl cobinamide. ATP + Adenosyl cobyrinate hexaamide + (R)-1-Aminopropan-2-ol <=> ADP + Orthophosphate + Adenosyl cobinamide (R07302, EC 6.3.1.10). Catalysed by adenosylcobinamide-phosphate synthase: cobD (KPP03845_102096).
4. Adenosyl cobinamide <=> Adenosyl cobinamide phosphate. Adenosyl cobinamide + ATP <=> Adenosyl cobinamide phosphate + ADP (R05221, EC 2.7.1.156). Catalysed by adenosylcobinamide kinase / adenosylcobinamide-phosphate guanylyltransferase: cobU (KPP03845_102415). Alternatively: Adenosyl cobinamide + GTP <=> Adenosyl cobinamide phosphate + GDP (R06558, EC 2.7.1.156). Catalysed by adenosylcobinamide kinase / adenosylcobinamide-phosphate guanylyltransferase: cobU.
- Alternative to steps 3-4: Adenosyl cobyrinate hexaamide <=> Adenosyl cobinamide phosphate. Adenosyl cobyrinate hexaamide + D-1-Aminopropan-2-ol O-phosphate + ATP <=> Adenosyl cobinamide phosphate + ADP + Orthophosphate (R06529, EC 6.3.1.10). Catalysed by adenosylcobinamide-phosphate synthase: cobD.
5. Adenosyl cobinamide phosphate <=> Adenosine-GDP-cobinamide. Adenosyl cobinamide phosphate + GTP <=> Adenosine-GDP-cobinamide + Diphosphate (R05222, EC 2.7.7.62). Catalysed by adenosylcobinamide kinase / adenosylcobinamide-phosphate guanylyltransferase: cobU.
6. New starting compound: Dimethylbenzimidazole <=> N1-(5-Phospho-alpha-D-ribosyl)-5,6-dimethylbenzimidazole. Nicotinate D-ribonucleotide + Dimethylbenzimidazole <=> Nicotinate + N1-(5-Phospho-alpha-D-ribosyl)-5,6-dimethylbenzimidazole + H+ (R04148, EC 2.4.2.21). Catalysed by nicotinate-nucleotide--dimethylbenzimidazole phosphoribosyltransferase: cobT_1 (KPP03845_101797), cobT_2 (KPP03845_102416).
7. N1-(5-Phospho-alpha-D-ribosyl)-5,6-dimethylbenzimidazole <=> alpha-Ribazole. N1-(5-Phospho-alpha-D-ribosyl)-5,6-dimethylbenzimidazole + H2O <=> alpha-Ribazole + Orthophosphate (R04594, EC 3.1.3.73). Catalysed by ribonuclease H / adenosylcobalamin/alpha-ribazole phosphatase: KPP03845_102521.
8. Adenosine-GDP-cobinamide + alpha-Ribazole <=> Cobamide coenzyme. Cobamide coenzyme + GMP <=> Adenosine-GDP-cobinamide + alpha-Ribazole (R05223, EC 2.7.8.26). Catalysed by adenosylcobinamide-GDP ribazoletransferase: cobV (KPP03845_102408).

Gluconeogenesis, oxaloacetate => fructose-6P (module M00003, complete in this genome)
1. Oxaloacetate <=> Phosphoenolpyruvate. GTP + Oxaloacetate <=> GDP + Phosphoenolpyruvate + CO2 (R00431, EC 4.1.1.32). Catalysed by phosphoenolpyruvate carboxykinase (GTP): pckG (KPP03845_104738). Alternatively: ITP + Oxaloacetate <=> IDP + Phosphoenolpyruvate + CO2 (R00726, EC 4.1.1.32). Catalysed by phosphoenolpyruvate carboxykinase (GTP): pckG.
2. Phosphoenolpyruvate <=> 2-Phospho-D-glycerate. Reaction R00658 (eno), as in step 9 of module M00001.
3. 2-Phospho-D-glycerate <=> 3-Phospho-D-glycerate. Reaction R01518 (gpmA), as in step 8 of module M00001.
4. 3-Phospho-D-glycerate <=> 3-Phospho-D-glyceroyl phosphate. Reaction R01512 (pgk), as in step 7 of module M00001.
5. 3-Phospho-D-glyceroyl phosphate <=> D-Glyceraldehyde 3-phosphate. Reaction R01061 (gap2_1, gap2_2, gap2_3), as in step 6 of module M00001.
6. D-Glyceraldehyde 3-phosphate <=> Glycerone phosphate. Reaction R01015 (tpiA), as in step 5 of module M00001.
7. Glycerone phosphate + D-Glyceraldehyde 3-phosphate <=> D-Fructose 1,6-bisphosphate. Reaction R01068 (kbaY, fba), as in step 4 of module M00001.
8. D-Fructose 1,6-bisphosphate <=> D-Fructose 6-phosphate. D-Fructose 1,6-bisphosphate + H2O <=> D-Fructose 6-phosphate + Orthophosphate (R00762, EC 3.1.3.11). Catalysed by fructose-1,6-bisphosphatase II: glpX (KPP03845_104818).

C5 isoprenoid biosynthesis, non-mevalonate pathway (module M00096, complete in this genome)
1. D-Glyceraldehyde 3-phosphate + Pyruvate <=> 1-Deoxy-D-xylulose 5-phosphate. Pyruvate + D-Glyceraldehyde 3-phosphate <=> 1-Deoxy-D-xylulose 5-phosphate + CO2 (R05636, EC 2.2.1.7). Catalysed by 1-deoxy-D-xylulose-5-phosphate synthase: dxs (KPP03845_105681).
2. 1-Deoxy-D-xylulose 5-phosphate <=> 2-C-Methyl-D-erythritol 4-phosphate. 2-C-Methyl-D-erythritol 4-phosphate + NADP+ <=> 1-Deoxy-D-xylulose 5-phosphate + NADPH + H+ (R05688, EC 1.1.1.267). Catalysed by 1-deoxy-D-xylulose-5-phosphate reductoisomerase: dxr (KPP03845_105400).
3. 2-C-Methyl-D-erythritol 4-phosphate <=> 4-(Cytidine 5'-diphospho)-2-C-methyl-D-erythritol. 2-C-Methyl-D-erythritol 4-phosphate + CTP <=> 4-(Cytidine 5'-diphospho)-2-C-methyl-D-erythritol + Diphosphate (R05633, EC 2.7.7.60). Catalysed by 2-C-methyl-D-erythritol 4-phosphate cytidylyltransferase: ispD (KPP03845_104171).
4. 4-(Cytidine 5'-diphospho)-2-C-methyl-D-erythritol <=> 2-Phospho-4-(cytidine 5'-diphospho)-2-C-methyl-D-erythritol. 4-(Cytidine 5'-diphospho)-2-C-methyl-D-erythritol + ATP <=> 2-Phospho-4-(cytidine 5'-diphospho)-2-C-methyl-D-erythritol + ADP (R05634, EC 2.7.1.148). Catalysed by 4-diphosphocytidyl-2-C-methyl-D-erythritol kinase: ispE (KPP03845_103242).
5. 2-Phospho-4-(cytidine 5'-diphospho)-2-C-methyl-D-erythritol <=> 2-C-Methyl-D-erythritol 2,4-cyclodiphosphate. 2-Phospho-4-(cytidine 5'-diphospho)-2-C-methyl-D-erythritol <=> 2-C-Methyl-D-erythritol 2,4-cyclodiphosphate + CMP (R05637, EC 4.6.1.12). Catalysed by 2-C-methyl-D-erythritol 2,4-cyclodiphosphate synthase: ispF (KPP03845_104172).
6. 2-C-Methyl-D-erythritol 2,4-cyclodiphosphate <=> 1-Hydroxy-2-methyl-2-butenyl 4-diphosphate. 2-C-Methyl-D-erythritol 2,4-cyclodiphosphate + 2 Reduced ferredoxin <=> 1-Hydroxy-2-methyl-2-butenyl 4-diphosphate + H2O + 2 Oxidized ferredoxin (R08689, EC 1.17.7.1). Catalysed by (E)-4-hydroxy-3-methylbut-2-enyl-diphosphate synthase: ispG (KPP03845_105402). Alternatively: 1-Hydroxy-2-methyl-2-butenyl 4-diphosphate + H2O + Oxidized flavodoxin <=> 2-C-Methyl-D-erythritol 2,4-cyclodiphosphate + Reduced flavodoxin (R10859, EC 1.17.7.3). Catalysed by (E)-4-hydroxy-3-methylbut-2-enyl-diphosphate synthase: ispG.
7. 1-Hydroxy-2-methyl-2-butenyl 4-diphosphate <=> Isopentenyl diphosphate. 1-Hydroxy-2-methyl-2-butenyl 4-diphosphate + 2 Reduced ferredoxin + 2 H+ <=> Isopentenyl diphosphate + 2 Oxidized ferredoxin + H2O (R05884, EC 1.17.7.4). Catalysed by 4-hydroxy-3-methylbut-2-en-1-yl diphosphate reductase: ispH2 (KPP03845_104824).
8. Isopentenyl diphosphate <=> Dimethylallyl diphosphate (R01123, EC 5.3.3.2). Catalysed by isopentenyl-diphosphate Delta-isomerase: idi (KPP03845_106129), fni (KPP03845_300052).

Heme biosynthesis, bacteria, glutamyl-tRNA => coproporphyrin III => heme (module M00926, complete in this genome)
1. L-Glutamyl-tRNA(Glu) <=> (S)-4-Amino-5-oxopentanoate. Reaction R04109 (hemA), as in step 2 of module M00121.
2. (S)-4-Amino-5-oxopentanoate <=> 5-Aminolevulinate. Reaction R02272 (hemL), as in step 3 of module M00121.
3. 5-Aminolevulinate <=> Porphobilinogen. Reaction R00036 (hemB), as in step 4 of module M00121.
4. Porphobilinogen <=> Hydroxymethylbilane. Reaction R00084 (hemC_1, hemC_2), as in step 5 of module M00121.
5. Hydroxymethylbilane <=> Uroporphyrinogen III. Reaction R03165 (KPP03845_103081, nasF), as in step 6 of module M00121.
6. Uroporphyrinogen III <=> Coproporphyrinogen III. Reaction R03197 (hemE), as in step 7 of module M00121.
7. Coproporphyrinogen III <=> Coproporphyrin III. Coproporphyrinogen III + 3 Oxygen <=> Coproporphyrin III + 3 Hydrogen peroxide (R04178, EC 1.3.3.15). Catalysed by protoporphyrinogen/coproporphyrinogen III oxidase: hemY_1, hemY_2.
8. Coproporphyrin III <=> Fe-coproporphyrin III. Fe-coproporphyrin III + 2 H+ <=> Coproporphyrin III + Fe2+ (R11329, EC 4.99.1.9). Catalysed by protoporphyrin/coproporphyrin ferrochelatase: hemH.
9. Fe-coproporphyrin III <=> Heme. Fe-coproporphyrin III + 2 Hydrogen peroxide <=> Heme + 2 CO2 + 4 H2O (R11522, EC 1.3.98.5). Catalysed by hydrogen peroxide-dependent heme synthase: KPP03845_105695.

Deoxyribonucleotide biosynthesis, ADP/GDP/CDP/UDP => dATP/dGTP/dCTP/dUTP (module M00053, complete in this genome)
1. ADP <=> dADP. dADP + Thioredoxin disulfide + H2O <=> Thioredoxin + ADP (R02017, EC 1.17.4.1). Catalysed by ribonucleoside-diphosphate reductase alpha chain: nrdZ (KPP03845_105000), nrdJ (KPP03845_105504); ribonucleoside-diphosphate reductase beta chain: nrdB (KPP03845_104999).
2. dADP <=> dATP. ATP + dADP <=> ADP + dATP (R01137, EC 2.7.4.6). Catalysed by nucleoside-diphosphate kinase: ndkA (KPP03845_102775).
3. New starting compound: GDP <=> dGDP. dGDP + Thioredoxin disulfide + H2O <=> GDP + Thioredoxin (R02019, EC 1.17.4.1). Catalysed by ribonucleoside-diphosphate reductase alpha chain: nrdZ, nrdJ; ribonucleoside-diphosphate reductase beta chain: nrdB.
4. dGDP <=> dGTP. ATP + dGDP <=> ADP + dGTP (R01857, EC 2.7.4.6). Catalysed by nucleoside-diphosphate kinase: ndkA.
5. New starting compound: CDP <=> dCDP. dCDP + Thioredoxin disulfide + H2O <=> Thioredoxin + CDP (R02024, EC 1.17.4.1). Catalysed by ribonucleoside-diphosphate reductase alpha chain: nrdZ, nrdJ; ribonucleoside-diphosphate reductase beta chain: nrdB.
6. dCDP <=> dCTP. ATP + dCDP <=> ADP + dCTP (R02326, EC 2.7.4.6). Catalysed by nucleoside-diphosphate kinase: ndkA.
7. New starting compound: UDP <=> dUDP. dUDP + Thioredoxin disulfide + H2O <=> Thioredoxin + UDP (R02018, EC 1.17.4.1). Catalysed by ribonucleoside-diphosphate reductase alpha chain: nrdZ, nrdJ; ribonucleoside-diphosphate reductase beta chain: nrdB.
8. dUDP <=> dUTP. ATP + dUDP <=> ADP + dUTP (R02331, EC 2.7.4.6). Catalysed by nucleoside-diphosphate kinase: ndkA.

Siroheme biosynthesis, glutamyl-tRNA => siroheme (module M00846, complete in this genome)
1. L-Glutamyl-tRNA(Glu) <=> (S)-4-Amino-5-oxopentanoate. Reaction R04109 (hemA), as in step 2 of module M00121.
2. (S)-4-Amino-5-oxopentanoate <=> 5-Aminolevulinate. Reaction R02272 (hemL), as in step 3 of module M00121.
3. 5-Aminolevulinate <=> Porphobilinogen. Reaction R00036 (hemB), as in step 4 of module M00121.
4. Porphobilinogen <=> Hydroxymethylbilane. Reaction R00084 (hemC_1, hemC_2), as in step 5 of module M00121.
5. Hydroxymethylbilane <=> Uroporphyrinogen III. Reaction R03165 (KPP03845_103081, nasF), as in step 6 of module M00121.
6. Uroporphyrinogen III <=> Precorrin 2. 2 S-Adenosyl-L-methionine + Uroporphyrinogen III <=> 2 S-Adenosyl-L-homocysteine + Precorrin 2 (R03194, EC 2.1.1.107). Catalysed by uroporphyrin-III C-methyltransferase / precorrin-2 dehydrogenase / sirohydrochlorin ferrochelatase: cysG (KPP03845_101796); uroporphyrinogen III methyltransferase / synthase: nasF.
7. Precorrin 2 <=> Sirohydrochlorin. Precorrin 2 + NAD+ <=> Sirohydrochlorin + NADH + H+ (R03947, EC 1.3.1.76). Catalysed by uroporphyrin-III C-methyltransferase / precorrin-2 dehydrogenase / sirohydrochlorin ferrochelatase: cysG.
8. Sirohydrochlorin <=> Siroheme. Siroheme + 2 H+ <=> Fe2+ + Sirohydrochlorin (R02864, EC 4.99.1.4). Catalysed by uroporphyrin-III C-methyltransferase / precorrin-2 dehydrogenase / sirohydrochlorin ferrochelatase: cysG.

C5 isoprenoid biosynthesis, mevalonate pathway (module M00095, complete in this genome)
1. Acetyl-CoA <=> Acetoacetyl-CoA. Reaction R00238 (KPP03845_101058, fadA5_1, fadA5_2, fadA_1, KPP03845_105132, fadA_2, pcaF, paaJ_1), as in step 28 of module M00087.
2. Acetoacetyl-CoA + Acetyl-CoA <=> (S)-3-Hydroxy-3-methylglutaryl-CoA. (S)-3-Hydroxy-3-methylglutaryl-CoA + CoA <=> Acetyl-CoA + H2O + Acetoacetyl-CoA (R01978, EC 2.3.3.10). Catalysed by hydroxymethylglutaryl-CoA synthase: mvaS (KPP03845_300054).
3. (S)-3-Hydroxy-3-methylglutaryl-CoA <=> (R)-Mevalonate. (R)-Mevalonate + CoA + 2 NADP+ <=> (S)-3-Hydroxy-3-methylglutaryl-CoA + 2 NADPH + 2 H+ (R02082, EC 1.1.1.34). Catalysed by hydroxymethylglutaryl-CoA reductase (NADPH): KPP03845_300053.
4. (R)-Mevalonate <=> (R)-5-Phosphomevalonate. ATP + (R)-Mevalonate <=> ADP + (R)-5-Phosphomevalonate (R02245, EC 2.7.1.36). Catalysed by mevalonate kinase: galK (KPP03845_300049).
5. (R)-5-Phosphomevalonate <=> (R)-5-Diphosphomevalonate. ATP + (R)-5-Phosphomevalonate <=> ADP + (R)-5-Diphosphomevalonate (R03245, EC 2.7.4.2). Catalysed by phosphomevalonate kinase: KPP03845_300051.
6. (R)-5-Diphosphomevalonate <=> Isopentenyl diphosphate. ATP + (R)-5-Diphosphomevalonate <=> ADP + Orthophosphate + Isopentenyl diphosphate + CO2 (R01121, EC 4.1.1.33). Catalysed by diphosphomevalonate decarboxylase: thrB (KPP03845_300050).
7. Isopentenyl diphosphate <=> Dimethylallyl diphosphate. Reaction R01123 (idi, fni), as in step 8 of module M00096.

UDP-MurNAc biosynthesis, Fru-6P => UDP-MurNAc (module M00995, complete in this genome)
1. D-Fructose 6-phosphate <=> D-Glucosamine 6-phosphate. L-Glutamine + D-Fructose 6-phosphate <=> L-Glutamate + D-Glucosamine 6-phosphate (R00768, EC 2.6.1.16). Catalysed by glutamine---fructose-6-phosphate transaminase (isomerizing): glmS_2 (KPP03845_102940), glmS_3 (KPP03845_104535), KPP03845_106712.
2. D-Glucosamine 6-phosphate <=> alpha-D-Glucosamine 1-phosphate. alpha-D-Glucosamine 1-phosphate <=> D-Glucosamine 6-phosphate (R02060, EC 5.4.2.10). Catalysed by phosphoglucosamine mutase: glmM (KPP03845_104531).
3. alpha-D-Glucosamine 1-phosphate <=> N-Acetyl-alpha-D-glucosamine 1-phosphate. Acetyl-CoA + alpha-D-Glucosamine 1-phosphate <=> CoA + N-Acetyl-alpha-D-glucosamine 1-phosphate (R05332, EC 2.3.1.157). Catalysed by bifunctional UDP-N-acetylglucosamine pyrophosphorylase / glucosamine-1-phosphate N-acetyltransferase: glmU (KPP03845_103225).
4. N-Acetyl-alpha-D-glucosamine 1-phosphate <=> UDP-N-acetyl-alpha-D-glucosamine. UTP + N-Acetyl-alpha-D-glucosamine 1-phosphate <=> Diphosphate + UDP-N-acetyl-alpha-D-glucosamine (R00416, EC 2.7.7.23). Catalysed by bifunctional UDP-N-acetylglucosamine pyrophosphorylase / glucosamine-1-phosphate N-acetyltransferase: glmU.
5. UDP-N-acetyl-alpha-D-glucosamine <=> UDP-N-acetyl-3-(1-carboxyvinyl)-D-glucosamine. Phosphoenolpyruvate + UDP-N-acetyl-alpha-D-glucosamine <=> UDP-N-acetyl-3-(1-carboxyvinyl)-D-glucosamine + Orthophosphate (R00660, EC 2.5.1.7). Catalysed by UDP-N-acetylglucosamine 1-carboxyvinyltransferase: murAA (KPP03845_103075), murA (KPP03845_105669).
6. UDP-N-acetyl-3-(1-carboxyvinyl)-D-glucosamine <=> UDP-N-acetylmuramate. UDP-N-acetylmuramate + NAD+ <=> UDP-N-acetyl-3-(1-carboxyvinyl)-D-glucosamine + NADH + H+ (R03191, EC 1.3.1.98). Catalysed by UDP-N-acetylmuramate dehydrogenase: murB (KPP03845_104468). Alternatively: UDP-N-acetylmuramate + NADP+ <=> UDP-N-acetyl-3-(1-carboxyvinyl)-D-glucosamine + NADPH + H+ (R03192, EC 1.3.1.98). Catalysed by UDP-N-acetylmuramate dehydrogenase: murB.

Tryptophan biosynthesis, chorismate => tryptophan (module M00023, complete in this genome)
1. Chorismate <=> Anthranilate. Chorismate + Ammonia <=> Anthranilate + Pyruvate + H2O (R00985, EC 4.1.3.27). Catalysed by anthranilate synthase component I: trpE_1 (KPP03845_102277); anthranilate synthase: trpE_3 (KPP03845_106229). Alternatively: Chorismate + L-Glutamine <=> Anthranilate + Pyruvate + L-Glutamate (R00986, EC 4.1.3.27). Catalysed by anthranilate synthase component I: trpE_1; anthranilate synthase: trpE_3.
2. Anthranilate <=> N-(5-Phospho-D-ribosyl)anthranilate. N-(5-Phospho-D-ribosyl)anthranilate + Diphosphate <=> Anthranilate + 5-Phospho-alpha-D-ribose 1-diphosphate (R01073, EC 2.4.2.18). Catalysed by anthranilate phosphoribosyltransferase: trpD (KPP03845_102390).
3. N-(5-Phospho-D-ribosyl)anthranilate <=> 1-(2-Carboxyphenylamino)-1-deoxy-D-ribulose 5-phosphate (R03509, EC 5.3.1.24). Catalysed by phosphoribosylanthranilate isomerase: trpF (KPP03845_104214); phosphoribosyl isomerase A: priA_2.
4. 1-(2-Carboxyphenylamino)-1-deoxy-D-ribulose 5-phosphate <=> Indoleglycerol phosphate. 1-(2-Carboxyphenylamino)-1-deoxy-D-ribulose 5-phosphate <=> Indoleglycerol phosphate + CO2 + H2O (R03508, EC 4.1.1.48). Catalysed by indole-3-glycerol phosphate synthase: trpC (KPP03845_102273).
5. Indoleglycerol phosphate <=> L-Tryptophan. L-Serine + Indoleglycerol phosphate <=> L-Tryptophan + D-Glyceraldehyde 3-phosphate + H2O (R02722, EC 4.2.1.20). Catalysed by tryptophan synthase alpha chain: trpA (KPP03845_102271); tryptophan synthase beta chain: trpB_2 (KPP03845_102272); tryptophan synthase beta chain: trpB_1 (KPP03845_101382).

Glyoxylate cycle (module M00012, complete in this genome)
1. Acetyl-CoA + Oxaloacetate <=> Citrate. Reaction R00351 (gltA2, citA_1, citZ, citA_2), as in step 1 of module M00009.
2. Citrate <=> cis-Aconitate. Reaction R01325 (acnA), as in step 2 of module M00009.
3. cis-Aconitate <=> Isocitrate. Reaction R01900 (acnA), as in step 2 of module M00009.
4. Isocitrate <=> Glyoxylate. Isocitrate <=> Succinate + Glyoxylate (R00479, EC 4.1.3.1). Catalysed by isocitrate/methylisocitrate lyase: icl1 (KPP03845_106591).
5. Acetyl-CoA + Glyoxylate <=> (S)-Malate. (S)-Malate + CoA <=> Acetyl-CoA + H2O + Glyoxylate (R00472, EC 2.3.3.9). Catalysed by malate synthase: aceB_1 (KPP03845_105900), aceB_2 (KPP03845_106592).
6. (S)-Malate <=> Oxaloacetate. Reaction R00342 (mdh), as in step 10 of module M00009.

NAD biosynthesis, aspartate => quinolinate => NAD (module M00115, complete in this genome)
1. L-Aspartate <=> Iminoaspartate. L-Aspartate + Oxygen <=> Iminoaspartate + Hydrogen peroxide (R00481, EC 1.4.3.16). Catalysed by L-aspartate oxidase: nadB (KPP03845_103496).
2. Iminoaspartate <=> Quinolinate. Quinolinate + 2 H2O + Orthophosphate <=> Iminoaspartate + Glycerone phosphate (R04292, EC 2.5.1.72). Catalysed by quinolinate synthase: nadA (KPP03845_102405).
3. Quinolinate <=> Nicotinate D-ribonucleotide. Nicotinate D-ribonucleotide + Diphosphate + CO2 <=> Quinolinate + 5-Phospho-alpha-D-ribose 1-diphosphate (R03348, EC 2.4.2.19). Catalysed by nicotinate-nucleotide pyrophosphorylase (carboxylating): nadC (KPP03845_103497).
4. Nicotinate D-ribonucleotide <=> Deamino-NAD+. ATP + Nicotinate D-ribonucleotide <=> Diphosphate + Deamino-NAD+ (R03005, EC 2.7.7.1, 2.7.7.18). Catalysed by nicotinate-nucleotide adenylyltransferase: nadD (KPP03845_102747); HTH-type transcriptional regulator, transcriptional repressor of NAD biosynthesis genes: nadR (KPP03845_102002).
5. Deamino-NAD+ <=> NAD+. ATP + Deamino-NAD+ + Ammonia <=> AMP + Diphosphate + NAD+ (R00189, EC 6.3.1.5). Catalysed by NAD+ synthase: nadE_1 (KPP03845_100777). Alternatively: ATP + Deamino-NAD+ + L-Glutamine + H2O <=> AMP + Diphosphate + NAD+ + L-Glutamate (R00257, EC 6.3.5.1). Catalysed by NAD+ synthase (glutamine-hydrolysing): nadE_2 (KPP03845_102487).

Threonine biosynthesis, aspartate => homoserine => threonine (module M00018, complete in this genome)
1. L-Aspartate <=> 4-Phospho-L-aspartate. Reaction R00480 (ask), as in step 1 of module M00016.
2. 4-Phospho-L-aspartate <=> L-Aspartate 4-semialdehyde. Reaction R02291 (asd_1, asd_2), as in step 2 of module M00016.
3. L-Aspartate 4-semialdehyde <=> L-Homoserine. L-Homoserine + NAD+ <=> L-Aspartate 4-semialdehyde + NADH + H+ (R01773, EC 1.1.1.3). Catalysed by homoserine dehydrogenase: hom_1 (KPP03845_103341), hom_2 (KPP03845_105091). Alternatively: L-Homoserine + NADP+ <=> L-Aspartate 4-semialdehyde + NADPH + H+ (R01775, EC 1.1.1.3). Catalysed by homoserine dehydrogenase: hom_1, hom_2.
4. L-Homoserine <=> O-Phospho-L-homoserine. ATP + L-Homoserine <=> ADP + O-Phospho-L-homoserine (R01771, EC 2.7.1.39). Catalysed by homoserine kinase: thrB (KPP03845_105093).
5. O-Phospho-L-homoserine <=> L-Threonine. O-Phospho-L-homoserine + H2O <=> L-Threonine + Orthophosphate (R01466, EC 4.2.3.1). Catalysed by threonine synthase: thrC_1 (KPP03845_100168), thrC_2 (KPP03845_104206), thrC_3 (KPP03845_104859), thrC_4 (KPP03845_105092).

Purine degradation, xanthine => urea (module M00546, complete in this genome)
1. Xanthine <=> Urate. Xanthine + NAD+ + H2O <=> Urate + NADH + H+ (R02103, EC 1.17.1.4). Catalysed by xanthine dehydrogenase YagR molybdenum-binding subunit: yagR (KPP03845_100672); xanthine dehydrogenase YagS FAD-binding subunit: hcrB (KPP03845_100540), yagS (KPP03845_100673); xanthine dehydrogenase small subunit: ndhF_3 (KPP03845_106451); xanthine dehydrogenase large subunit: xdhA (KPP03845_106450); xanthine dehydrogenase YagT iron-sulfur-binding subunit: yagT (KPP03845_100674).
2. Urate <=> 5-Hydroxyisourate. Urate + Oxygen + H2O <=> 5-Hydroxyisourate + Hydrogen peroxide (R02106, EC 1.7.3.3). Catalysed by urate oxidase: uox_1 (KPP03845_103753), uox_2 (KPP03845_105894).
3. 5-Hydroxyisourate <=> 5-Hydroxy-2-oxo-4-ureido-2,5-dihydro-1H-imidazole-5-carboxylate. 5-Hydroxyisourate + H2O <=> 5-Hydroxy-2-oxo-4-ureido-2,5-dihydro-1H-imidazole-5-carboxylate (R06601, EC 3.5.2.17). Catalysed by 5-hydroxyisourate hydrolase: hiuH (KPP03845_105893).
4. 5-Hydroxy-2-oxo-4-ureido-2,5-dihydro-1H-imidazole-5-carboxylate <=> (S)-Allantoin. 5-Hydroxy-2-oxo-4-ureido-2,5-dihydro-1H-imidazole-5-carboxylate <=> (S)-Allantoin + CO2 (R06604, EC 4.1.1.97). Catalysed by 2-oxo-4-hydroxy-4-carboxy-5-ureidoimidazoline decarboxylase: KPP03845_104641, pucL (KPP03845_105892).
5. (S)-Allantoin <=> Allantoate. (S)-Allantoin + H2O <=> Allantoate (R02425, EC 3.5.2.5). Catalysed by allantoinase: allB (KPP03845_105910); allantoinase: pgdA_1 (KPP03845_100212).
6. Allantoate <=> Urea. Allantoate + H2O <=> (S)-Ureidoglycolate + Urea (R02422, EC 3.5.3.4). Catalysed by allantoicase: alc (KPP03845_105911).

Pyrimidine deoxyribonucleotide biosynthesis, UDP => dTTP (module M00938, complete in this genome)
1. UDP <=> dUDP. Reaction R02018 (nrdZ, nrdJ, nrdB), as in step 7 of module M00053.
2. dUDP <=> dUTP. Reaction R02331 (ndkA), as in step 8 of module M00053.
3. dUTP <=> dUMP. dUTP + H2O <=> dUMP + Diphosphate (R02100, EC 3.6.1.23). Catalysed by dUTP diphosphatase: dut (KPP03845_105593).
4. dUMP <=> dTMP. 5,10-Methylenetetrahydrofolate + dUMP + NADPH + H+ <=> Tetrahydrofolate + dTMP + NADP+ (R06613, EC 2.1.1.148). Catalysed by thymidylate synthase (FAD): thyX (KPP03845_105436).
5. dTMP <=> dTDP. ATP + dTMP <=> ADP + dTDP (R02094, EC 2.7.4.9). Catalysed by dTMP kinase: tmk (KPP03845_103567).
6. dTDP <=> dTTP. ATP + dTDP <=> ADP + dTTP (R02093, EC 2.7.4.6). Catalysed by nucleoside-diphosphate kinase: ndkA.

Adenine ribonucleotide degradation, AMP => Urate (module M00958, complete in this genome)
1. AMP <=> IMP. Reaction R00181. No gene is listed for this step.
2. IMP <=> Inosine. IMP + H2O <=> Inosine + Orthophosphate (R01126, EC 3.1.3.5). Catalysed by 5'-nucleotidase: KPP03845_100493, yhcR (KPP03845_104113); 5'-nucleotidase: hdpA (KPP03845_102988); 5'/3'-nucleotidase: surE (KPP03845_106548).
3. From the substrate of step 1: AMP <=> Adenosine. AMP + H2O <=> Adenosine + Orthophosphate (R00183, EC 3.1.3.5). Catalysed by 5'-nucleotidase: KPP03845_100493, yhcR; 5'-nucleotidase: hdpA; 5'/3'-nucleotidase: surE.
4. Adenosine <=> Inosine. Adenosine + H2O <=> Inosine + Ammonia (R01560, EC 3.5.4.4). Catalysed by adenosine deaminase: add2_1 (KPP03845_104470), add (KPP03845_104670); purine-nucleoside/S-methyl-5'-thioadenosine phosphorylase / adenosine deaminase: KPP03845_102323.
5. Inosine <=> Hypoxanthine. Inosine + Orthophosphate <=> Hypoxanthine + alpha-D-Ribose 1-phosphate (R01863, EC 2.4.2.1). Catalysed by purine-nucleoside phosphorylase: punA (KPP03845_104688); purine-nucleoside/S-methyl-5'-thioadenosine phosphorylase / adenosine deaminase: KPP03845_102323.
6. Hypoxanthine <=> Xanthine. Hypoxanthine + NAD+ + H2O <=> Xanthine + NADH + H+ (R01768, EC 1.17.1.4). Catalysed by xanthine dehydrogenase YagR molybdenum-binding subunit: yagR; xanthine dehydrogenase YagS FAD-binding subunit: hcrB, yagS; xanthine dehydrogenase small subunit: ndhF_3; xanthine dehydrogenase large subunit: xdhA; xanthine dehydrogenase YagT iron-sulfur-binding subunit: yagT.
7. Xanthine <=> Urate. Reaction R02103 (yagR, hcrB, yagS, ndhF_3, xdhA, yagT), as in step 1 of module M00546.

Menaquinone biosynthesis, futalosine pathway (module M00930, complete in this genome)
1. Chorismate <=> 3-[(1-Carboxyvinyl)oxy]benzoate. Chorismate <=> 3-[(1-Carboxyvinyl)oxy]benzoate + H2O (R10666, EC 4.2.1.151). Catalysed by chorismate dehydratase: mqnA (KPP03845_104389).
2. 3-[(1-Carboxyvinyl)oxy]benzoate <=> 6-Amino-6-deoxyfutalosine. S-Adenosyl-L-methionine + 3-[(1-Carboxyvinyl)oxy]benzoate + H2O <=> 6-Amino-6-deoxyfutalosine + L-Methionine + HCO3- (R10667, EC 2.5.1.120). Catalysed by aminodeoxyfutalosine synthase: mqnE_1 (KPP03845_104367), mqnE_2 (KPP03845_105701).
3. 6-Amino-6-deoxyfutalosine <=> Futalosine. 6-Amino-6-deoxyfutalosine + H2O <=> Futalosine + Ammonia (R10695, EC 3.5.4.40). Catalysed by aminodeoxyfutalosine deaminase: add2_2 (KPP03845_105381).
4. Futalosine <=> Dehypoxanthine futalosine. Futalosine + H2O <=> Dehypoxanthine futalosine + Hypoxanthine (R08587, EC 3.2.2.26). Catalysed by futalosine hydrolase: mqnB (KPP03845_104254).
5. Dehypoxanthine futalosine <=> Cyclic dehypoxanthine futalosine. Dehypoxanthine futalosine + S-Adenosyl-L-methionine <=> Cyclic dehypoxanthine futalosine + 5'-Deoxyadenosine + L-Methionine (R08588, EC 1.21.98.1). Catalysed by cyclic dehypoxanthinyl futalosine synthase: mqnC_1 (KPP03845_104391), mqnC_2 (KPP03845_105702).
6. Cyclic dehypoxanthine futalosine <=> 1,4-Dihydroxy-6-naphthoate. Cyclic dehypoxanthine futalosine <=> 1,4-Dihydroxy-6-naphthoate + Glycerone (R08589, EC 4.1.99.29). Catalysed by 5,8-dihydroxy-2-naphthoate synthase: mqnD (KPP03845_104253).

Ornithine-ammonia cycle (module M00978, complete in this genome)
1. Ammonia <=> L-Glutamine. ATP + L-Glutamate + Ammonia <=> ADP + Orthophosphate + L-Glutamine (R00253, EC 6.3.1.2). Catalysed by glutamine synthetase: ipuC (KPP03845_101849), glnA_1 (KPP03845_102435), glnB_1 (KPP03845_102450), glnA_2 (KPP03845_102480).
2. L-Glutamine <=> Carbamoyl phosphate. 2 ATP + L-Glutamine + HCO3- + H2O <=> 2 ADP + Orthophosphate + L-Glutamate + Carbamoyl phosphate (R00575, EC 6.3.5.5). Catalysed by carbamoyl-phosphate synthase large subunit: carB (KPP03845_101719); carbamoyl-phosphate synthase small subunit: carA (KPP03845_101720).
3. Carbamoyl phosphate <=> L-Citrulline. Carbamoyl phosphate + L-Ornithine <=> Orthophosphate + L-Citrulline (R01398, EC 2.1.3.3). Catalysed by ornithine carbamoyltransferase: argF (KPP03845_105637).
4. L-Citrulline <=> N-(L-Arginino)succinate. ATP + L-Citrulline + L-Aspartate <=> AMP + Diphosphate + N-(L-Arginino)succinate (R01954, EC 6.3.4.5). Catalysed by argininosuccinate synthase: argG_1 (KPP03845_101816), argG_2 (KPP03845_107076).
5. N-(L-Arginino)succinate <=> L-Arginine. N-(L-Arginino)succinate <=> Fumarate + L-Arginine (R01086, EC 4.3.2.1). Catalysed by argininosuccinate lyase: argH (KPP03845_101815).
6. L-Arginine <=> CO2 + Ammonia. L-Arginine + 2 H2O <=> L-Ornithine + CO2 + 2 Ammonia (R13308, EC 3.5.3.27). Catalysed by arginine dihydrolase: KPP03845_102514.

Ornithine biosynthesis, glutamate => ornithine (module M00028, complete in this genome)
1. L-Glutamate <=> N-Acetyl-L-glutamate. Acetyl-CoA + L-Glutamate <=> CoA + N-Acetyl-L-glutamate (R00259, EC 2.3.1.1). Catalysed by amino-acid N-acetyltransferase: argA_1 (KPP03845_103488); glutamate N-acetyltransferase / amino-acid N-acetyltransferase: argJ_1 (KPP03845_101822), argJ_2 (KPP03845_103625); N-acetylglutamate synthase: rimI_5 (KPP03845_104893).
2. N-Acetyl-L-glutamate <=> N-Acetyl-L-glutamate 5-phosphate. ATP + N-Acetyl-L-glutamate <=> ADP + N-Acetyl-L-glutamate 5-phosphate (R02649, EC 2.7.2.8). Catalysed by acetylglutamate kinase: argB_1 (KPP03845_101821), argB_2 (KPP03845_103626).
3. N-Acetyl-L-glutamate 5-phosphate <=> N-Acetyl-L-glutamate 5-semialdehyde. N-Acetyl-L-glutamate 5-semialdehyde + Orthophosphate + NADP+ <=> N-Acetyl-L-glutamate 5-phosphate + NADPH + H+ (R03443, EC 1.2.1.38). Catalysed by N-acetyl-gamma-glutamyl-phosphate reductase: argC_1 (KPP03845_101823), argC_2 (KPP03845_103624).
4. N-Acetyl-L-glutamate 5-semialdehyde <=> N-Acetylornithine. N-Acetylornithine + 2-Oxoglutarate <=> N-Acetyl-L-glutamate 5-semialdehyde + L-Glutamate (R02283, EC 2.6.1.11). Catalysed by acetylornithine/N-succinyldiaminopimelate aminotransferase: argD_1, argD_2.
5. N-Acetylornithine <=> L-Ornithine. N-Acetylornithine + L-Glutamate <=> L-Ornithine + N-Acetyl-L-glutamate (R02282, EC 2.3.1.35). Catalysed by glutamate N-acetyltransferase / amino-acid N-acetyltransferase: argJ_1, argJ_2.

Guanine ribonucleotide biosynthesis, IMP => GDP,GTP (module M00050, complete in this genome)
1. IMP <=> Xanthosine 5'-phosphate. IMP + NAD+ + H2O <=> Xanthosine 5'-phosphate + NADH + H+ (R01130, EC 1.1.1.205). Catalysed by IMP dehydrogenase: guaB_6 (KPP03845_104565), KPP03845_104566.
2. Xanthosine 5'-phosphate <=> GMP. ATP + Xanthosine 5'-phosphate + Ammonia <=> AMP + Diphosphate + GMP (R01230, EC 6.3.5.2). Catalysed by GMP synthase (glutamine-hydrolysing): guaA (KPP03845_104580). Alternatively: ATP + Xanthosine 5'-phosphate + L-Glutamine + H2O <=> AMP + Diphosphate + GMP + L-Glutamate (R01231, EC 6.3.5.2). Catalysed by GMP synthase (glutamine-hydrolysing): guaA.
3. GMP <=> GDP. ATP + GMP <=> ADP + GDP (R00332, EC 2.7.4.8). Catalysed by guanylate kinase: gmk (KPP03845_101715), KPP03845_102863.
4. GDP <=> GTP. ATP + GDP <=> ADP + GTP (R00330, EC 2.7.4.6). Catalysed by nucleoside-diphosphate kinase: ndkA.

Pyrimidine ribonucleotide biosynthesis, UMP => UDP/UTP,CDP/CTP (module M00052, complete in this genome)
1. UMP <=> UDP. ATP + UMP <=> ADP + UDP (R00158, EC 2.7.4.22). Catalysed by uridylate kinase: pyrH (KPP03845_105357).
2. UDP <=> UTP. ATP + UDP <=> ADP + UTP (R00156, EC 2.7.4.6). Catalysed by nucleoside-diphosphate kinase: ndkA.
3. UTP <=> CTP. ATP + UTP + Ammonia <=> ADP + Orthophosphate + CTP (R00571, EC 6.3.4.2). Catalysed by CTP synthase: pyrG_1 (KPP03845_102012). Alternatively: ATP + UTP + L-Glutamine + H2O <=> ADP + Orthophosphate + CTP + L-Glutamate (R00573, EC 6.3.4.2). Catalysed by CTP synthase: pyrG_1.
4. CTP <=> CDP. ATP + CDP <=> ADP + CTP (R00570, EC 2.7.4.6). Catalysed by nucleoside-diphosphate kinase: ndkA.

Ectoine biosynthesis, aspartate => ectoine (module M00033, complete in this genome)
1. L-Aspartate <=> 4-Phospho-L-aspartate. Reaction R00480 (ask), as in step 1 of module M00016.
2. 4-Phospho-L-aspartate <=> L-Aspartate 4-semialdehyde. Reaction R02291 (asd_1, asd_2), as in step 2 of module M00016.
3. L-Aspartate 4-semialdehyde <=> L-2,4-Diaminobutanoate. L-Glutamate + L-Aspartate 4-semialdehyde <=> 2-Oxoglutarate + L-2,4-Diaminobutanoate (R06977, EC 2.6.1.76). Catalysed by diaminobutyrate-2-oxoglutarate transaminase: ectB (KPP03845_100692), dat_2 (KPP03845_105496).
4. L-2,4-Diaminobutanoate <=> N(gamma)-Acetyldiaminobutyrate. L-2,4-Diaminobutanoate + Acetyl-CoA <=> N(gamma)-Acetyldiaminobutyrate + CoA (R06978, EC 2.3.1.178). Catalysed by L-2,4-diaminobutyric acid acetyltransferase: ectA (KPP03845_100693).
